Glycine, serine, alanine, and threonine metabolism in Intestinimonas nov ERR1022454
Subsystem of AGORA2 Intestinimonas nov ERR1022454, a genome-scale metabolic model of Intestinimonas nov ERR1022454, version 2.01. It holds 15 reactions and 20 genes.
Reactions are grouped by the subsystem they have in other AGORA2 strains.

1. aspartate kinase, irreversible (ASPKi)
   L-aspartate + ATP → 4-Phospho-L-aspartate + ADP  (cytoplasm)
   Genes: ERR1022454.contigs.RAST.CDS.2781

2. aspartate-semialdehyde dehydrogenase (ASAD), EC 1.2.1.11
   L-Aspartate 4-semialdehyde + NADP+ + phosphate ⇌ 4-Phospho-L-aspartate + H+ + NADPH  (cytoplasm)
   Genes: ERR1022454.contigs.RAST.CDS.1142

3. homoserine dehydrogenase (NADH) (HSDx), EC 1.1.1.3
   L-homoserine + NAD+ ⇌ L-Aspartate 4-semialdehyde + H+ + NADH  (cytoplasm)
   Genes: ERR1022454.contigs.RAST.CDS.2782

4. homoserine dehydrogenase (NADPH) (HSDy), EC 1.1.1.3
   L-homoserine + NADP+ ⇌ L-Aspartate 4-semialdehyde + H+ + NADPH  (cytoplasm)
   Genes: ERR1022454.contigs.RAST.CDS.2782

5. homoserine kinase (HSK), EC 2.7.1.39
   ATP + L-homoserine → ADP + H+ + O-phosphonato-L-homoserine(2-)  (cytoplasm)
   Genes: ERR1022454.contigs.RAST.CDS.341

6. Threonine Synthase (THRS), EC 4.2.3.1
   H2O + O-phosphonato-L-homoserine(2-) → phosphate + L-threonine  (cytoplasm)
   Genes: ERR1022454.contigs.RAST.CDS.3487 or ERR1022454.contigs.RAST.CDS.1894

7. Threonine aldolase (THRAi)
   L-threonine → Acetaldehyde + Glycine  (cytoplasm)
   Genes: ERR1022454.contigs.RAST.CDS.2603

8. glycine-cleavage complex (GCCa), EC 1.4.4.2
   Glycine + H+ + Lipoylprotein → S-Aminomethyldihydrolipoylprotein + CO2  (cytoplasm)
   Genes: ERR1022454.contigs.RAST.CDS.1549 or ERR1022454.contigs.RAST.CDS.1550

9. glycine cleavage complex (GCCb), EC 2.1.2.10
   S-Aminomethyldihydrolipoylprotein + 5,6,7,8-Tetrahydrofolate → Dihydrolipolprotein + 5,10-Methylenetetrahydrofolate + Ammonium  (cytoplasm)
   Genes: ERR1022454.contigs.RAST.CDS.1551 and ERR1022454.contigs.RAST.CDS.1552

10. glycine-cleavage complex (GCCc), EC 1.8.1.4
   Dihydrolipolprotein + NAD+ → H+ + Lipoylprotein + NADH  (cytoplasm)
   Genes: ERR1022454.contigs.RAST.CDS.1548 or (unknown gene and ERR1022454.contigs.RAST.CDS.1551) or (ERR1022454.contigs.RAST.CDS.1550 and ERR1022454.contigs.RAST.CDS.1549 and ERR1022454.contigs.RAST.CDS.1551)

11. Glycine Hydroxymethyltransferase, Reversible (GHMT2r), EC 2.1.2.1
   L-serine + 5,6,7,8-Tetrahydrofolate ⇌ Glycine + H2O + 5,10-Methylenetetrahydrofolate  (cytoplasm)
   Genes: ERR1022454.contigs.RAST.CDS.1829

12. L-Threonine Deaminase (THRD_L), EC 4.3.1.19
   L-threonine → 2-Oxobutanoate + Ammonium  (cytoplasm)
   Genes: ERR1022454.contigs.RAST.CDS.725

13. 3-Phospho-D-glycerateNAD+ 2-oxidoreductase (PGCDr), EC 1.1.1.95
   3-Phospho-D-glycerate + NAD+ ⇌ 3-phosphonatooxypyruvate(3-) + H+ + NADH  (cytoplasm)
   Genes: ERR1022454.contigs.RAST.CDS.2373 or ERR1022454.contigs.RAST.CDS.2601 or ERR1022454.contigs.RAST.CDS.369 or ERR1022454.contigs.RAST.CDS.1085 or ERR1022454.contigs.RAST.CDS.1390

14. Phosphoserine Transaminase (PSERT), EC 2.6.1.52
   3-phosphonatooxypyruvate(3-) + L-glutamate → 2-Oxoglutarate + O-Phospho-L-serine  (cytoplasm)
   Genes: ERR1022454.contigs.RAST.CDS.1391

15. Phosphoserine Phosphatase (L-Serine) (PSP_L), EC 3.1.3.3
   H2O + O-Phospho-L-serine → phosphate + L-serine  (cytoplasm)
   Genes: ERR1022454.contigs.RAST.CDS.341

Genes: ERR1022454.contigs.RAST.CDS.1142, ERR1022454.contigs.RAST.CDS.2781, ERR1022454.contigs.RAST.CDS.1549, ERR1022454.contigs.RAST.CDS.1550, ERR1022454.contigs.RAST.CDS.1551, ERR1022454.contigs.RAST.CDS.1552, ERR1022454.contigs.RAST.CDS.1548, ERR1022454.contigs.RAST.CDS.1829, ERR1022454.contigs.RAST.CDS.2782, ERR1022454.contigs.RAST.CDS.341, ERR1022454.contigs.RAST.CDS.2373, ERR1022454.contigs.RAST.CDS.2601, ERR1022454.contigs.RAST.CDS.369, ERR1022454.contigs.RAST.CDS.1085, ERR1022454.contigs.RAST.CDS.1390, ERR1022454.contigs.RAST.CDS.1391, ERR1022454.contigs.RAST.CDS.2603, ERR1022454.contigs.RAST.CDS.725, ERR1022454.contigs.RAST.CDS.3487, ERR1022454.contigs.RAST.CDS.1894